Organism: Rattus norvegicus
Category: Metabolic
Propagated by homology from PW024591

Description
A triglyceride (TG, triacylglycerol, TAG, or triacylglyceride) is an ester derived from glycerol and three fatty acids. Triglycerides are the main constituents of body fat in humans and other animals, as well as vegetable fat. They are also present in the blood to enable the bidirectional transference of adipose fat and blood glucose from the liver, and are a major component of human skin oils. (Wikipedia) De novo biosynthesis of triglycerides is also known as the phosphatidic acid pathway, and it is mainly associated with the liver and adipose tissue. All membrane-localized enzymes are coloured dark green in the image. First, dihydroxyacetone phosphate (or glycerone phosphate) from glycolysis is used by the cytosolic enzyme glycerol-3-phosphate dehydrogenase [NAD(+)] to synthesize sn-glycerol 3-phosphate. Second, the mitochondrial outer membrane enzyme glycerol-3-phosphate acyltransferase esterifies an acyl-group to the sn-1 position of sn-glycerol 3-phosphate to form 1-acyl-sn-glycerol 3-phosphate (lysophosphatidic acid or LPA). The next three steps are localized to the endoplasmic reticulum membrane. The enzyme 1-acyl-sn-glycerol-3-phosphate acyltransferase converts LPA into phosphatidic acid (1,2-diacyl-sn-glycerol 3-phosphate) by esterifying an acyl-group to the sn-2 position of the glycerol backbone. Next, magnesium-dependent phosphatidate phosphatase catalyzes the conversion of phosphatidic acid into diacylglycerol. Last, the enzyme diacylglycerol O-acyltransferase synthesizes triacylglycerol from diacylglycerol and a fatty acyl-CoA.

Reactions among these elements
1. Dihydroxyacetone phosphate + NADH => Glycerol 3-phosphate + NAD; enzyme: Glycerol-3-phosphate dehydrogenase [NAD(+)], cytoplasmic
2. Erucoyl-CoA + Glycerol 3-phosphate => Coenzyme A + LysoPA(22:1(13Z)/0:0); enzyme: Glycerol-3-phosphate acyltransferase (Gpat2)
3. LysoPA(22:1(13Z)/0:0) + Stearidonoyl-CoA => Coenzyme A + PA(22:1(13Z)/18:4(6Z,9Z,12Z,15Z)); enzyme: 1-Acyl-sn-glycerol-3-phosphate acyltransferase
4. PA(22:1(13Z)/18:4(6Z,9Z,12Z,15Z)) + Water => DG(22:1(13Z)/18:4(6Z,9Z,12Z,15Z)/0:0) + Phosphate; enzyme: Phosphatidate phosphatase
5. DG(22:1(13Z)/18:4(6Z,9Z,12Z,15Z)/0:0) + Stearidonoyl-CoA => TG(22:1(13Z)/18:4(6Z,9Z,12Z,15Z)/18:4(6Z,9Z,12Z,15Z)) + Coenzyme A; enzyme: Diacylglycerol O-acyltransferase

Proteins
Glycerol-3-phosphate dehydrogenase [NAD(+)], cytoplasmic (Gpd1, Q5I0F4)

Metabolites
Coenzyme A; DG(22:1(13Z)/18:4(6Z,9Z,12Z,15Z)/0:0); Dihydroxyacetone phosphate; Erucoyl-CoA; Glycerol 3-phosphate; Hydrogen Ion; LysoPA(22:1(13Z)/0:0); NAD; NADH; PA(22:1(13Z)/18:4(6Z,9Z,12Z,15Z)); Phosphate; Stearidonoyl-CoA; TG(22:1(13Z)/18:4(6Z,9Z,12Z,15Z)/18:4(6Z,9Z,12Z,15Z)); Water

Pathway: De Novo Triacylglycerol Biosynthesis TG(22:1(13Z)/18:4(6Z,9Z,12Z,15Z)/18:4(6Z,9Z,12Z,15Z)) (PW174185)